Nucleotide metabolism - Acinetobacter seifertii
KEGG pathway asei01232
Organism: Acinetobacter seifertii (Prokaryotes > Bacteria > other Gammaproteobacteria > Acinetobacter)
Derived from the reference map by orthology, which does not show that the pathway is active here.
Class: Pathway map

[Deoxyribonucleotide biosynthesis, ADP/GDP/CDP/UDP => dATP/dGTP/dCTP/dUTP (module M00053, complete in this genome)]
(1) ADP => dADP. dADP + Thioredoxin disulfide + H2O <=> Thioredoxin + ADP (R02017, EC 1.17.4.1). Catalysed by ribonucleoside-diphosphate reductase alpha chain: I8T81_15305; ribonucleoside-diphosphate reductase beta chain: I8T81_15315.
(2) dADP <=> dATP. ATP + dADP <=> ADP + dATP (R01137, EC 2.7.4.6). Catalysed by nucleoside-diphosphate kinase: ndk (I8T81_16235).
(3) New starting compound: GDP => dGDP. dGDP + Thioredoxin disulfide + H2O <=> GDP + Thioredoxin (R02019, EC 1.17.4.1). Catalysed by ribonucleoside-diphosphate reductase alpha chain: I8T81_15305; ribonucleoside-diphosphate reductase beta chain: I8T81_15315.
(4) dGDP <=> dGTP. ATP + dGDP <=> ADP + dGTP (R01857, EC 2.7.4.6). Catalysed by nucleoside-diphosphate kinase: ndk.
(5) New starting compound: CDP => dCDP. dCDP + Thioredoxin disulfide + H2O <=> Thioredoxin + CDP (R02024, EC 1.17.4.1). Catalysed by ribonucleoside-diphosphate reductase alpha chain: I8T81_15305; ribonucleoside-diphosphate reductase beta chain: I8T81_15315.
(6) dCDP <=> dCTP. ATP + dCDP <=> ADP + dCTP (R02326, EC 2.7.4.6). Catalysed by nucleoside-diphosphate kinase: ndk.
(7) New starting compound: UDP <=> dUDP. dUDP + Thioredoxin disulfide + H2O <=> Thioredoxin + UDP (R02018, EC 1.17.4.1). Catalysed by ribonucleoside-diphosphate reductase alpha chain: I8T81_15305; ribonucleoside-diphosphate reductase beta chain: I8T81_15315.
(8) dUDP <=> dUTP. ATP + dUDP <=> ADP + dUTP (R02331, EC 2.7.4.6). Catalysed by nucleoside-diphosphate kinase: ndk.

[Pyrimidine deoxyribonucleotide biosynthesis, UDP => dTTP (module M00938, complete in this genome)]
(1) UDP <=> dUDP. Reaction R02018 (I8T81_15305, I8T81_15315), as in step 7 of module M00053.
(2) dUDP <=> dUTP. Reaction R02331 (ndk), as in step 8 of module M00053.
(3) dUTP => dUMP. dUTP + H2O <=> dUMP + Diphosphate (R02100, EC 3.6.1.23). Catalysed by dUTP diphosphatase: dut (I8T81_14605).
(4) dUMP => dTMP. dUMP + 5,10-Methylenetetrahydrofolate <=> Dihydrofolate + dTMP (R02101, EC 2.1.1.45). Catalysed by thymidylate synthase: thyA (I8T81_16425).
(5) dTMP => dTDP. ATP + dTMP <=> ADP + dTDP (R02094, EC 2.7.4.9). Catalysed by dTMP kinase: I8T81_04920.
(6) dTDP <=> dTTP. ATP + dTDP <=> ADP + dTTP (R02093, EC 2.7.4.6). Catalysed by nucleoside-diphosphate kinase: ndk.

[Guanine ribonucleotide biosynthesis, IMP => GDP,GTP (module M00050, complete in this genome)]
(1) IMP => Xanthosine 5'-phosphate. IMP + NAD+ + H2O <=> Xanthosine 5'-phosphate + NADH + H+ (R01130, EC 1.1.1.205). Catalysed by IMP dehydrogenase: guaB (I8T81_00910).
(2) Xanthosine 5'-phosphate => GMP. ATP + Xanthosine 5'-phosphate + Ammonia <=> AMP + Diphosphate + GMP (R01230, EC 6.3.5.2). Catalysed by GMP synthase (glutamine-hydrolysing): I8T81_07205, I8T81_12545, guaA (I8T81_18045). Alternatively: ATP + Xanthosine 5'-phosphate + L-Glutamine + H2O <=> AMP + Diphosphate + GMP + L-Glutamate (R01231, EC 6.3.5.2). Catalysed by GMP synthase (glutamine-hydrolysing): I8T81_07205, I8T81_12545, guaA.
(3) GMP <=> GDP. ATP + GMP <=> ADP + GDP (R00332, EC 2.7.4.8). Catalysed by guanylate kinase: gmk (I8T81_01775).
(4) GDP <=> GTP. ATP + GDP <=> ADP + GTP (R00330, EC 2.7.4.6). Catalysed by nucleoside-diphosphate kinase: ndk.

[Pyrimidine ribonucleotide biosynthesis, UMP => UDP/UTP,CDP/CTP (module M00052, complete in this genome)]
(1) UMP <=> UDP. ATP + UMP <=> ADP + UDP (R00158, EC 2.7.4.22). Catalysed by uridylate kinase: pyrH (I8T81_07835).
(2) UDP <=> UTP. ATP + UDP <=> ADP + UTP (R00156, EC 2.7.4.6). Catalysed by nucleoside-diphosphate kinase: ndk.
(3) UTP => CTP. ATP + UTP + Ammonia <=> ADP + Orthophosphate + CTP (R00571, EC 6.3.4.2). Catalysed by CTP synthase: I8T81_08255. Alternatively: ATP + UTP + L-Glutamine + H2O <=> ADP + Orthophosphate + CTP + L-Glutamate (R00573, EC 6.3.4.2). Catalysed by CTP synthase: I8T81_08255.
(4) CTP <=> CDP. ATP + CDP <=> ADP + CTP (R00570, EC 2.7.4.6). Catalysed by nucleoside-diphosphate kinase: ndk.

[Adenine ribonucleotide degradation, AMP => Urate (module M00958, complete in this genome)]
(1) AMP => IMP. Reaction R00181. No gene is listed for this step.
(2) IMP => Inosine. IMP + H2O <=> Inosine + Orthophosphate (R01126, EC 3.1.3.5, 3.1.3.-). Catalysed by 5'-nucleotidase: I8T81_09825; 5'/3'-nucleotidase: surE (I8T81_05415); GMP/IMP 5'-nucleotidase: I8T81_07915.
(3) From the substrate of step 1: AMP => Adenosine. AMP + H2O <=> Adenosine + Orthophosphate (R00183, EC 3.1.3.5). Catalysed by 5'-nucleotidase: I8T81_09825; 5'/3'-nucleotidase: surE.
(4) Adenosine => Inosine. Adenosine + H2O <=> Inosine + Ammonia (R01560, EC 3.5.4.4). Catalysed by adenosine deaminase: add (I8T81_15510); purine-nucleoside/S-methyl-5'-thioadenosine phosphorylase / adenosine deaminase: pgeF (I8T81_14815).
(5) Inosine <=> Hypoxanthine. Inosine + Orthophosphate <=> Hypoxanthine + alpha-D-Ribose 1-phosphate (R01863, EC 2.4.2.1). Catalysed by purine-nucleoside/S-methyl-5'-thioadenosine phosphorylase / adenosine deaminase: pgeF; purine/pyrimidine-nucleoside phosphorylase: I8T81_12565, I8T81_17140.
(6) Hypoxanthine => Xanthine. Hypoxanthine + NAD+ + H2O <=> Xanthine + NADH + H+ (R01768, EC 1.17.1.4). Catalysed by xanthine dehydrogenase small subunit: xdhA (I8T81_05605); xanthine dehydrogenase large subunit: xdhB (I8T81_05610).
(7) Xanthine => Urate. Xanthine + NAD+ + H2O <=> Urate + NADH + H+ (R02103, EC 1.17.1.4). Catalysed by xanthine dehydrogenase small subunit: xdhA; xanthine dehydrogenase large subunit: xdhB.

[Adenine ribonucleotide biosynthesis, IMP => ADP,ATP (module M00049, complete in this genome)]
(1) IMP => N6-(1,2-Dicarboxyethyl)-AMP. GTP + IMP + L-Aspartate <=> GDP + Orthophosphate + N6-(1,2-Dicarboxyethyl)-AMP (R01135, EC 6.3.4.4). Catalysed by adenylosuccinate synthase: I8T81_13200.
(2) N6-(1,2-Dicarboxyethyl)-AMP => AMP. N6-(1,2-Dicarboxyethyl)-AMP <=> Fumarate + AMP (R01083, EC 4.3.2.2). Catalysed by adenylosuccinate lyase: purB (I8T81_05375).
(3) AMP <=> ADP. ATP + AMP <=> 2 ADP (R00127, EC 2.7.4.3). Catalysed by adenylate kinase: adk (I8T81_13900).
(4) ADP <=> ATP. ATP + NDP <=> ADP + Nucleoside triphosphate (R00331, EC 2.7.4.6). Catalysed by nucleoside-diphosphate kinase: ndk.

[Guanine ribonucleotide degradation, GMP => Urate (module M00959, complete in this genome)]
(1) GMP => Guanosine. GMP + H2O <=> Guanosine + Orthophosphate (R01227, EC 3.1.3.5, 3.1.3.-). Catalysed by 5'-nucleotidase: I8T81_09825; 5'/3'-nucleotidase: surE; GMP/IMP 5'-nucleotidase: I8T81_07915.
(2) Guanosine <=> Guanine. Guanosine + Orthophosphate <=> Guanine + alpha-D-Ribose 1-phosphate (R02147, EC 2.4.2.1). Catalysed by purine-nucleoside/S-methyl-5'-thioadenosine phosphorylase / adenosine deaminase: pgeF; purine/pyrimidine-nucleoside phosphorylase: I8T81_12565, I8T81_17140.
(3) Guanine => Xanthine. Guanine + H2O <=> Xanthine + Ammonia (R01676, EC 3.5.4.3). Catalysed by guanine deaminase: I8T81_12130, guaD (I8T81_18805).
(4) Xanthine => Urate. Reaction R02103 (xdhA, xdhB), as in step 7 of module M00958.

[Further reactions]
* Adenine => Hypoxanthine. Adenine + H2O <=> Hypoxanthine + Ammonia (R01244, EC 3.5.4.2). Catalysed by adenine deaminase: I8T81_13250.
* Hypoxanthine => IMP. IMP + Diphosphate <=> Hypoxanthine + 5-Phospho-alpha-D-ribose 1-diphosphate (R01132, EC 2.4.2.8). Catalysed by hypoxanthine phosphoribosyltransferase: hpt (I8T81_18810).
* dGTP => Deoxyguanosine. dGTP + H2O <=> Deoxyguanosine + Triphosphate (R01856, EC 3.1.5.1). Catalysed by dGTPase: I8T81_04795.
* dGMP => Deoxyguanosine. dGMP + H2O <=> Deoxyguanosine + Orthophosphate (R01968, EC 3.1.3.5). Catalysed by 5'-nucleotidase: I8T81_09825; 5'/3'-nucleotidase: surE.
* Guanine => GMP. GMP + Diphosphate <=> Guanine + 5-Phospho-alpha-D-ribose 1-diphosphate (R01229, EC 2.4.2.22, 2.4.2.8). Catalysed by hypoxanthine phosphoribosyltransferase: hpt; xanthine phosphoribosyltransferase: I8T81_02495.
* dGMP <=> dGDP. ATP + dGMP <=> ADP + dGDP (R02090, EC 2.7.4.8). Catalysed by guanylate kinase: gmk.
* Uracil => UMP. UMP + Diphosphate <=> Uracil + 5-Phospho-alpha-D-ribose 1-diphosphate (R00966, EC 2.4.2.9). Catalysed by uracil phosphoribosyltransferase: upp (I8T81_15210).
* UMP => Uridine. UMP + H2O <=> Uridine + Orthophosphate (R00963, EC 3.1.3.5). Catalysed by 5'-nucleotidase: I8T81_09825; 5'/3'-nucleotidase: surE.
* Uridine <=> Uracil. Uridine + Orthophosphate <=> Uracil + alpha-D-Ribose 1-phosphate (R01876, EC 2.4.2.2). Catalysed by purine/pyrimidine-nucleoside phosphorylase: I8T81_12565, I8T81_17140.
* CMP => Cytidine. CMP + H2O <=> Cytidine + Orthophosphate (R00511, EC 3.1.3.5). Catalysed by 5'-nucleotidase: I8T81_09825; 5'/3'-nucleotidase: surE.
* CMP <=> CDP. ATP + CMP <=> ADP + CDP (R00512, EC 2.7.4.25). Catalysed by CMP/dCMP kinase: I8T81_10680.
* Cytidine <=> Cytosine. Cytidine + Orthophosphate <=> Cytosine + alpha-D-Ribose 1-phosphate (R02296, EC 2.4.2.2). Catalysed by purine/pyrimidine-nucleoside phosphorylase: I8T81_12565, I8T81_17140.
* dUMP => dUDP. ATP + dUMP <=> ADP + dUDP (R02098, EC 2.7.4.9). Catalysed by dTMP kinase: I8T81_04920.
* dUMP => Deoxyuridine. dUMP + H2O <=> Deoxyuridine + Orthophosphate (R02102, EC 3.1.3.5). Catalysed by 5'-nucleotidase: I8T81_09825; 5'/3'-nucleotidase: surE.
* dCMP => Deoxycytidine. dCMP + H2O <=> Deoxycytidine + Orthophosphate (R01664, EC 3.1.3.5). Catalysed by 5'-nucleotidase: I8T81_09825; 5'/3'-nucleotidase: surE.
* dCMP <=> dCDP. ATP + dCMP <=> ADP + dCDP (R01665, EC 2.7.4.25). Catalysed by CMP/dCMP kinase: I8T81_10680.
* dCTP => dUTP. dCTP + H2O <=> dUTP + Ammonia (R02325, EC 3.5.4.13). Catalysed by dCTP deaminase: I8T81_15095.
* dTMP => Thymidine. dTMP + H2O <=> Thymidine + Orthophosphate (R01569, EC 3.1.3.5). Catalysed by 5'-nucleotidase: I8T81_09825; 5'/3'-nucleotidase: surE.
* Thymidine <=> Thymine. Thymidine + Orthophosphate <=> Thymine + 2-Deoxy-D-ribose 1-phosphate (R01570, EC 2.4.2.2). Catalysed by purine/pyrimidine-nucleoside phosphorylase: I8T81_12565, I8T81_17140.
* dTTP => dTMP. dTTP + H2O <=> dTMP + Diphosphate (R11323, EC 3.6.1.9, 3.6.1.-). Catalysed by nucleoside triphosphate diphosphatase: mazG (I8T81_15935); nucleoside triphosphate pyrophosphatase: I8T81_03635.
* Adenosine <=> Adenine. Adenosine + Orthophosphate <=> Adenine + alpha-D-Ribose 1-phosphate (R01561, EC 2.4.2.1). Catalysed by purine-nucleoside/S-methyl-5'-thioadenosine phosphorylase / adenosine deaminase: pgeF; purine/pyrimidine-nucleoside phosphorylase: I8T81_12565, I8T81_17140.
* Xanthine => Xanthosine 5'-phosphate. Xanthosine 5'-phosphate + Diphosphate <=> Xanthine + 5-Phospho-alpha-D-ribose 1-diphosphate (R02142, EC 2.4.2.22, 2.4.2.8). Catalysed by hypoxanthine phosphoribosyltransferase: hpt; xanthine phosphoribosyltransferase: I8T81_02495.
* Xanthosine 5'-phosphate => Xanthosine. Xanthosine 5'-phosphate + H2O <=> Xanthosine + Orthophosphate (R02719, EC 3.1.3.5). Catalysed by 5'-nucleotidase: I8T81_09825; 5'/3'-nucleotidase: surE.
* Xanthosine <=> Xanthine. Xanthosine + Orthophosphate <=> Xanthine + alpha-D-Ribose 1-phosphate (R02297, EC 2.4.2.1). Catalysed by purine/pyrimidine-nucleoside phosphorylase: I8T81_12565, I8T81_17140.
* ATP => AMP. ATP + H2O <=> AMP + Diphosphate (R00087, EC 3.6.1.9). Catalysed by nucleoside triphosphate diphosphatase: mazG.
* GTP => GMP. GTP + H2O <=> GMP + Diphosphate (R00426, EC 3.6.1.9). Catalysed by nucleoside triphosphate diphosphatase: mazG.
* UTP => UMP. UTP + H2O <=> UMP + Diphosphate (R00662, EC 3.6.1.9, 3.6.1.-). Catalysed by nucleoside triphosphate diphosphatase: mazG; nucleoside triphosphate pyrophosphatase: I8T81_03635.
* CTP => CMP. CTP + H2O <=> CMP + Diphosphate (R00515, EC 3.6.1.9, 3.6.1.-). Catalysed by nucleoside triphosphate diphosphatase: mazG; nucleoside triphosphate pyrophosphatase: I8T81_03635.
* XTP => Xanthosine 5'-phosphate. XTP + H2O <=> Xanthosine 5'-phosphate + Diphosphate (R02720, EC 3.6.1.66). Catalysed by XTP/dITP diphosphohydrolase: rdgB (I8T81_16375).
* dIDP <=> dITP. ATP + dIDP <=> ADP + dITP (R03530, EC 2.7.4.6). Catalysed by nucleoside-diphosphate kinase: ndk.
* dITP => 2'-Deoxyinosine 5'-phosphate. dITP + H2O <=> 2'-Deoxyinosine 5'-phosphate + Diphosphate (R03531, EC 3.6.1.66). Catalysed by XTP/dITP diphosphohydrolase: rdgB.
* 2'-Deoxyinosine 5'-phosphate => Deoxyinosine. 2'-Deoxyinosine 5'-phosphate + H2O <=> Deoxyinosine + Orthophosphate (R12958, EC 3.1.3.5). Catalysed by 5'-nucleotidase: I8T81_09825; 5'/3'-nucleotidase: surE.
* IDP <=> ITP. ATP + IDP <=> ADP + ITP (R00722, EC 2.7.4.6). Catalysed by nucleoside-diphosphate kinase: ndk.
* dAMP <=> dADP. ATP + dAMP <=> ADP + dADP (R01547, EC 2.7.4.3). Catalysed by adenylate kinase: adk.
* dAMP => Deoxyadenosine. dAMP + H2O <=> Deoxyadenosine + Orthophosphate (R02088, EC 3.1.3.5). Catalysed by 5'-nucleotidase: I8T81_09825; 5'/3'-nucleotidase: surE.
* Deoxyadenosine => Deoxyinosine. Deoxyadenosine + H2O <=> Deoxyinosine + Ammonia (R02556, EC 3.5.4.4). Catalysed by adenosine deaminase: add.

[Modules complete in this genome]
* Adenine ribonucleotide biosynthesis, IMP => ADP,ATP (M00049)
* Guanine ribonucleotide biosynthesis, IMP => GDP,GTP (M00050)
* Pyrimidine ribonucleotide biosynthesis, UMP => UDP/UTP,CDP/CTP (M00052)
* Deoxyribonucleotide biosynthesis, ADP/GDP/CDP/UDP => dATP/dGTP/dCTP/dUTP (M00053)
* Pyrimidine deoxyribonucleotide biosynthesis, UDP => dTTP (M00938)
* Guanine ribonucleotide degradation, GMP => Urate (M00959)
* Adenine ribonucleotide degradation, AMP => Urate (M00958)
